Fructose and mannose metabolism in an organism or community that the file does not name
Subsystem of SRR9219907.asm1 (Gibbons-Lab/2021_microbiome_course_data), a genome-scale metabolic model of an organism or community that the file does not name. It holds 8 reactions and 13 genes.
The model file names no subsystems; reactions are grouped by the subsystem or pathway that their identifiers have in BiGG, VMH, KEGG or MetaCyc, so a group may be only a fragment of its pathway.

1. A6PAG
   ATP + D-Galactose => ADP + D-Galactose 6-phosphate + H+  (cytosol)
   Genes: k141_952_88

2. CD6P
   CTP + D-Fructose 6-phosphate => CDP + D-Fructose 1,6-bisphosphate + H+  (cytosol)
   Genes: k141_547_52

3. D Fructose 1 phosphate D glyceraldehyde 3 phosphate lyase, EC 4.1.2.13
   D-Fructose 1-phosphate <=> Dihydroxyacetone phosphate + D-Glyceraldehyde  (cytosol)
   Genes: k141_1035_34 or k141_785_63 or k141_818_9

4. ID6P
   D-Fructose 6-phosphate + ITP => D-Fructose 1,6-bisphosphate + H+ + IDP  (cytosol)
   Genes: k141_547_52

5. Mannose 1 phosphate guanylyltransferase, EC 2.7.7.13
   GTP + H+ + D-Mannose 1-phosphate => GDP-D-mannose + Diphosphate  (cytosol)
   Genes: k141_1035_75 or k141_44_3 or k141_716_24

6. L-rhamnose transport via proton symport
   H+ [extracellular space] + L-Rhamnose [extracellular space] => H+ [cytosol] + L-Rhamnose [cytosol]
   Genes: k141_162_104

7. D sorbitol dehydrogenase  D fructose producing, EC 1.1.1.14, 1.1.1.15
   NAD+ + D-Sorbitol => D-Fructose + H+ + NADH  (cytosol)
   Genes: k141_162_103 or k141_162_105 or k141_647_11 or k141_996_23

8. UTP:D-fructose-6-phosphate 1-phosphotransferase EC:2.7.1.11
   D-Fructose 6-phosphate + UTP => D-Fructose 1,6-bisphosphate + H+ + UDP  (cytosol)
   Genes: k141_547_52

Genes: k141_952_88, k141_547_52, k141_1035_34, k141_785_63, k141_818_9, k141_1035_75, k141_44_3, k141_716_24, k141_162_104, k141_162_103, k141_162_105, k141_647_11, k141_996_23